Pentose phosphate pathway in Lactobacillus delbrueckii subsp. lactis CRL581
Subsystem of Lactobacillus delbrueckii subsp. lactis CRL581 (Tjmoutinho/Lactobacillus), a genome-scale metabolic model of Lactobacillus delbrueckii subsp. lactis CRL581. It holds 10 reactions and 8 genes.
The model file names no subsystems; reactions are grouped by the subsystem or pathway that their identifiers have in BiGG, VMH, KEGG or MetaCyc, so a group may be only a fragment of its pathway.

1. ATP:(R)-glycerate 2-phosphotransferase, EC 2.7.1.-, 2.7.1.165, 2.7.1.31
   ATP + Glycerate <=> ADP + H+ + 2-Phospho-D-glycerate  (cytosol)
   Genes: 1269760_._3_._peg_._490

2. beta-D-Glucose-6-phosphate:NADP+ 1-oxoreductase, EC 1.1.1.49
   NADP + beta-D-Glucose 6-phosphate <=> NADPH + H+ + 6-phospho-D-glucono-1-5-lactone  (cytosol)
   Genes: 1269760_._3_._peg_._1499

3. 6-Phospho-D-glucono-1,5-lactone lactonohydrolase, EC 3.1.1.31
   H2O + 6-phospho-D-glucono-1-5-lactone => H+ + 6-Phospho-D-gluconate  (cytosol)
   Genes: 1269760_._3_._peg_._1047

4. 6-Phospho-D-gluconate:NADP+ 2-oxidoreductase (decarboxylating), EC 1.1.1.351, 1.1.1.44
   NADP + 6-Phospho-D-gluconate => NADPH + CO2 + D-Ribulose5-phosphate  (cytosol)
   Genes: 1269760_._3_._peg_._515

5. D-Ribulose-5-phosphate 3-epimerase, EC 5.1.3.1
   D-Ribulose5-phosphate <=> D-Xylulose5-phosphate  (cytosol)
   Genes: 1269760_._3_._peg_._741

6. D-Xylulose 5-phosphate D-glyceraldehyde-3-phosphate-lyase (adding phosphate; acetyl-phosphate-forming), EC 4.1.2.22, 4.1.2.9
   Phosphate + D-Xylulose5-phosphate => H2O + Glyceraldehyde3-phosphate + Acetylphosphate  (cytosol)
   Genes: 1269760_._3_._peg_._35

7. Sedoheptulose-7-phosphate:D-glyceraldehyde-3-phosphate glycolaldehyde transferase, EC 2.2.1.1
   Glyceraldehyde3-phosphate + Sedoheptulose7-phosphate => ribose-5-phosphate + D-Xylulose5-phosphate  (cytosol)

8. ATP:D-ribose-5-phosphate diphosphotransferase, EC 2.7.6.1
   ATP + ribose-5-phosphate <=> AMP + H+ + PRPP  (cytosol)
   Genes: 1269760_._3_._peg_._216

9. D-Ribose 1,5-phosphomutase, EC 5.4.2.2, 5.4.2.7
   Ribose 1-phosphate <=> ribose-5-phosphate  (cytosol)
   Genes: 1269760_._3_._peg_._336

10. D-ribose-5-phosphate aldose-ketose-isomerase, EC 5.3.1.6
   D-Ribulose5-phosphate => ribose-5-phosphate  (cytosol)

Genes: 1269760_._3_._peg_._741, 1269760_._3_._peg_._490, 1269760_._3_._peg_._1047, 1269760_._3_._peg_._216, 1269760_._3_._peg_._515, 1269760_._3_._peg_._35, 1269760_._3_._peg_._1499, 1269760_._3_._peg_._336